One subsystem of lgmodiMM904_NADcorrected_1127_MTHFDi (tlawrence3/Tasmanian-Devil), a genome-scale metabolic model of Saccharomyces cerevisiae S288C: 16 reactions and 24 genes.
The model file names no subsystems; reactions are grouped by the subsystem or pathway that their identifiers have in BiGG, VMH, KEGG or MetaCyc, so a group may be only a fragment of its pathway.

- Citrate <-> Isocitrate in the cytosol. Aconitate hydratase (EC 4.2.1.3), encoded by ACO1.
- Isocitrate + NADP+ -> 2_Oxoglutarate + CO2 + Nicotinamide adenine dinucleotide phosphate reduced in the cytosol. ICDHy, encoded by IDP2.
- Acetyl_CoA + H2O + Oxaloacetate -> Citrate + Coenzyme_A + H in the peroxisome. Citrate synthase (EC 2.3.3.1, 2.3.3.16, 2.3.3.3), encoded by CIT2.
- Fumarate + H2O <-> L_Malate in the cytosol. Fumarase (EC 4.2.1.2), encoded by FUM1.
- L_Malate + NAD+ <-> H + Nicotinamide adenine dinucleotide reduced + Oxaloacetate in the cytosol. Malate dehydrogenase (EC 1.1.1.299, 1.1.1.37), encoded by MDH2.
- FAD + Succinate <-> FADH2 + Fumarate in the mitochondrion. Succinate dehydrogenase (EC 1.3.5.1), encoded by (SDH3 and SDH1 and SDH2 and SHH4) or (SDH4 and SDH1 and SDH2 and SHH3) or (SDH4 and SDH9 and SDH3 and SDH2) or (SDH4 and SDH3 and SDH1 and SDH2).
- Fumarate + H2O <-> L_Malate in the mitochondrion. Fumarase  mitochondrial (EC 4.2.1.2), encoded by FUM1.
- L_Malate + NAD+ <-> H + Nicotinamide adenine dinucleotide reduced + Oxaloacetate in the mitochondrion. Malate dehydrogenase  mitochondrial (EC 1.1.1.299, 1.1.1.37), encoded by MDH1.
- Acetyl_CoA + H2O + Oxaloacetate -> Citrate + Coenzyme_A + H in the mitochondrion. Citrate synthase (EC 2.3.3.1, 2.3.3.16, 2.3.3.3), encoded by CIT1 or CIT3.
- Citrate <-> Isocitrate in the mitochondrion. Aconitate hydratase (EC 4.2.1.3), encoded by ACO1 or ACO2.
- Isocitrate + NAD+ -> 2_Oxoglutarate + CO2 + Nicotinamide adenine dinucleotide reduced in the mitochondrion. Isocitrate dehydrogenase  NAD (EC 1.1.1.286, 1.1.1.41), encoded by IDH1 and IDH2.
- 2_Oxoglutarate + H + Lipoamide <-> CO2 + S_Succinyldihydrolipoamide in the mitochondrion. Oxoglutarate dehydrogenase  lipoamide (EC 1.2.4.2), encoded by KGD1 and KGD2 and LPD1.
- Coenzyme_A + S_Succinyldihydrolipoamide -> Dihydrolipoamide + Succinyl_CoA in the mitochondrion. Oxoglutarate dehydrogenase  dihydrolipoamide S succinyltransferase (EC 2.3.1.61), encoded by KGD1 and KGD2 and LPD1.
- ATP + Coenzyme_A + Succinate <-> ADP + Phosphate + Succinyl_CoA in the mitochondrion. Succinate  CoA ligase  ADP forming (EC 6.2.1.5), encoded by LSC2 and LSC1.
- Isocitrate + NADP+ -> 2_Oxoglutarate + CO2 + Nicotinamide adenine dinucleotide phosphate reduced in the mitochondrion. Isocitrate dehydrogenase  NADP (EC 1.1.1.42), encoded by IDP1.
- Ubiquinone_6 + Succinate <-> Fumarate + Ubiquinol_6 in the mitochondrion. Succinate dehydrogenase  ubiquinone 6   mitochondrial (EC 1.3.5.1), encoded by (SDH4 and SDH3 and SDH1 and SDH2) or (SDH3 and SDH1 and SDH2 and SHH4) or (SDH4 and SDH1 and SDH2 and SHH3) or (SDH4 and SDH9 and SDH3 and SDH2).

Subsystem: Citric Acid Cycle